blankName (saracardoso/Metabolic_Models): Serotonin and melatonin biosynthesis
Organism: Homo sapiens
13 reactions and 29 genes.

1. MAR04537, EC 1.14.16.4
   O2 + tetrahydrobiopterin + tryptophan → 4alpha-hydroxytetrahydrobiopterin + 5-hydroxy-L-tryptophan  (cytosol)
   Genes: TPH1 or TPH2

2. MAR04545, EC 4.1.1.28
   5-hydroxy-L-tryptophan + H+ → CO2 + serotonin  (cytosol)
   Genes: DDC
   Evidence: PMID 11513473

3. MAR04546, EC 2.3.1.87
   acetyl-CoA + serotonin → CoA + H+ + N-acetyl-serotonin  (cytosol)
   Genes: AANAT

4. MAR04547, EC 2.1.1.4
   N-acetyl-serotonin + SAM → H+ + melatonin + SAH  (cytosol)
   Genes: ASMT

5. MAR04548, EC 1.14.14.1
   6-hydroxymelatonin + H+ ⇌ hydroxide + melatonin  (cytosol)
   Genes: CYP1B1 or CYP1A1 or CYP1A2
   Evidence: PMID 12044950

6. MAR04552
   hydroxide + melatonin → melatonin radical  (cytosol)
   Evidence: PMID 12044950 Closed in the default model.

7. MAR04550, EC 1.13.11.52
   melatonin + O2 → formyl-N-acetyl-5-methoxykynurenamine  (cytosol)
   Genes: IDO1 or IDO2
   Evidence: PMID 12044950, 12044950 Closed in the default model.

8. MAR04558, EC 1.4.3.4
   H2O + O2 + serotonin → 5-hydroxyindoleacetaldehyde + H+ + H2O2 + NH3  (cytosol)
   Genes: MAOB or MAOA

9. MAR04559, EC 1.2.1.3
   5-hydroxyindoleacetaldehyde + H2O + NAD+ → 5-hydroxyindoleacetate + 2 H+ + NADH  (cytosol)
   Genes: ALDH3A2 or ALDH2 or ALDH1B1 or ALDH9A1 or ALDH7A1
   Evidence: PMID 8155713, 8605195

10. MAR04560, EC 1.2.3.1
   5-hydroxyindoleacetaldehyde + H2O + O2 → 5-hydroxyindoleacetate + H+ + H2O2  (cytosol)
   Genes: AOX1
   Evidence: PMID 11569919, 16143537 Closed in the default model.

11. MAR04561, EC 1.1.1.1
   5-hydroxyindoleacetaldehyde + H+ + NADPH ⇌ 5-hydroxytryptophol + NADP+  (cytosol)
   Genes: ADHFE1 or ADH6 or ADH1A or ADH7 or ADH1B or ADH5 or ADH4 or ADH1C
   Evidence: PMID 10336614, 10336614, 10336614

12. MAR04563, EC 2.1.1.6
   5-hydroxytryptophol + SAM → 5-methoxytryptophol + H+ + SAH  (cytosol)
   Genes: COMT or LRRC51 or TOMT
   Evidence: PMID 7743212, 11821057

13. MAR04553
   cyclic-3-hydroxymelatonin + H2O → hydroxide + melatonin radical  (cytosol)
   Evidence: PMID 12044950 Closed in the default model.

Genes: TPH1, TPH2, DDC, AANAT, ASMT, CYP1B1, CYP1A1, CYP1A2, IDO1, IDO2, MAOB, MAOA, ALDH3A2, ALDH2, ALDH1B1, ALDH9A1, ALDH7A1, AOX1, ADHFE1, ADH6, ADH1A, ADH7, ADH1B, ADH5, ADH4, ADH1C, COMT, LRRC51, TOMT